A KEGG organism pathway
Organism: Sulfurimonas marina (Prokaryotes > Bacteria > Campylobacterota > Sulfurimonas)
The steps and any description are KEGG's general ones. This genome's genes are matched to them by orthology.
Only part of this genome's gene assignments is listed here.

Reaction sequence 1:
1. Pyruvate => (S)-2-Acetolactate. (S)-2-Acetolactate + CO2 <=> 2 Pyruvate (R00226, EC 2.2.1.6). Catalysed by acetolactate synthase I/II/III large subunit: FJR03_06170; acetolactate synthase I/III small subunit: ilvN (FJR03_06165).
2. (S)-2-Acetolactate <=> 3-Hydroxy-3-methyl-2-oxobutanoic acid (R05071, EC 1.1.1.86). Catalysed by ketol-acid reductoisomerase: ilvC (FJR03_02390).
3. 3-Hydroxy-3-methyl-2-oxobutanoic acid => (R)-2,3-Dihydroxy-3-methylbutanoate. (R)-2,3-Dihydroxy-3-methylbutanoate + NADP+ <=> 3-Hydroxy-3-methyl-2-oxobutanoic acid + NADPH + H+ (R04440, EC 1.1.1.86). Catalysed by ketol-acid reductoisomerase: ilvC.
Alternative to steps 2-3: (S)-2-Acetolactate => (R)-2,3-Dihydroxy-3-methylbutanoate. (R)-2,3-Dihydroxy-3-methylbutanoate + NADP+ <=> (S)-2-Acetolactate + NADPH + H+ (R04439, EC 1.1.1.86). Catalysed by ketol-acid reductoisomerase: ilvC.
4. (R)-2,3-Dihydroxy-3-methylbutanoate => 3-Methyl-2-oxobutanoic acid. (R)-2,3-Dihydroxy-3-methylbutanoate <=> 3-Methyl-2-oxobutanoic acid + H2O (R04441, EC 4.2.1.9). Catalysed by dihydroxy-acid dehydratase: ilvD (FJR03_10485).
5. 3-Methyl-2-oxobutanoic acid <=> L-Valine. L-Valine + 2-Oxoglutarate <=> 3-Methyl-2-oxobutanoic acid + L-Glutamate (R01214, EC 2.6.1.42). Catalysed by branched-chain amino acid aminotransferase: FJR03_09690.
6. New starting compound: 2-Oxobutanoate => (S)-2-Aceto-2-hydroxybutanoate. Pyruvate + 2-Oxobutanoate <=> (S)-2-Aceto-2-hydroxybutanoate + CO2 (R08648, EC 2.2.1.6). Catalysed by acetolactate synthase I/II/III large subunit: FJR03_06170; acetolactate synthase I/III small subunit: ilvN.
7. (S)-2-Aceto-2-hydroxybutanoate <=> (R)-3-Hydroxy-3-methyl-2-oxopentanoate (R05069, EC 1.1.1.86). Catalysed by ketol-acid reductoisomerase: ilvC.
8. (R)-3-Hydroxy-3-methyl-2-oxopentanoate => (R)-2,3-Dihydroxy-3-methylpentanoate. (R)-2,3-Dihydroxy-3-methylpentanoate + NADP+ <=> (R)-3-Hydroxy-3-methyl-2-oxopentanoate + NADPH + H+ (R05068, EC 1.1.1.86). Catalysed by ketol-acid reductoisomerase: ilvC.
9. (R)-2,3-Dihydroxy-3-methylpentanoate => (S)-3-Methyl-2-oxopentanoic acid. (R)-2,3-Dihydroxy-3-methylpentanoate <=> (S)-3-Methyl-2-oxopentanoic acid + H2O (R05070, EC 4.2.1.9). Catalysed by dihydroxy-acid dehydratase: ilvD.
10. (S)-3-Methyl-2-oxopentanoic acid <=> L-Isoleucine. L-Isoleucine + 2-Oxoglutarate <=> (S)-3-Methyl-2-oxopentanoic acid + L-Glutamate (R02199, EC 2.6.1.42). Catalysed by branched-chain amino acid aminotransferase: FJR03_09690.

Reaction sequence 2:
1. L-Glutamate => N-Acetyl-L-glutamate. Acetyl-CoA + L-Glutamate <=> CoA + N-Acetyl-L-glutamate (R00259, EC 2.3.1.1). Catalysed by glutamate N-acetyltransferase / amino-acid N-acetyltransferase: argJ (FJR03_08585).
2. N-Acetyl-L-glutamate => N-Acetyl-L-glutamate 5-phosphate. ATP + N-Acetyl-L-glutamate <=> ADP + N-Acetyl-L-glutamate 5-phosphate (R02649, EC 2.7.2.8). Catalysed by acetylglutamate kinase: argB (FJR03_03995).
3. N-Acetyl-L-glutamate 5-phosphate => N-Acetyl-L-glutamate 5-semialdehyde. N-Acetyl-L-glutamate 5-semialdehyde + Orthophosphate + NADP+ <=> N-Acetyl-L-glutamate 5-phosphate + NADPH + H+ (R03443, EC 1.2.1.38). Catalysed by N-acetyl-gamma-glutamyl-phosphate reductase: FJR03_08355.
4. N-Acetyl-L-glutamate 5-semialdehyde => N-Acetylornithine. N-Acetylornithine + 2-Oxoglutarate <=> N-Acetyl-L-glutamate 5-semialdehyde + L-Glutamate (R02283, EC 2.6.1.11). Catalysed by acetylornithine/N-succinyldiaminopimelate aminotransferase: FJR03_07265.
5. N-Acetylornithine => L-Ornithine. N-Acetylornithine + L-Glutamate <=> L-Ornithine + N-Acetyl-L-glutamate (R02282, EC 2.3.1.35). Catalysed by glutamate N-acetyltransferase / amino-acid N-acetyltransferase: argJ.

Reaction sequence 3:
1. 3-Methyl-2-oxobutanoic acid + Acetyl-CoA => alpha-Isopropylmalate. alpha-Isopropylmalate + CoA <=> Acetyl-CoA + 3-Methyl-2-oxobutanoic acid + H2O (R01213, EC 2.3.3.13). Catalysed by 2-isopropylmalate synthase: leuA (FJR03_09805).
2. alpha-Isopropylmalate => (2R,3S)-3-Isopropylmalate. alpha-Isopropylmalate <=> 2-Isopropylmaleate + H2O (R03968, EC 4.2.1.33). Catalysed by 3-isopropylmalate/(R)-2-methylmalate dehydratase large subunit: FJR03_10980; 3-isopropylmalate/(R)-2-methylmalate dehydratase small subunit: FJR03_05585. Then: (2R,3S)-3-Isopropylmalate <=> 2-Isopropylmaleate + H2O (R04001, EC 4.2.1.33). Catalysed by 3-isopropylmalate/(R)-2-methylmalate dehydratase large subunit: FJR03_10980; 3-isopropylmalate/(R)-2-methylmalate dehydratase small subunit: FJR03_05585.
3. (2R,3S)-3-Isopropylmalate => 4-Methyl-2-oxopentanoate. (2R,3S)-3-Isopropylmalate + NAD+ <=> (2S)-2-Isopropyl-3-oxosuccinate + NADH + H+ (R04426, EC 1.1.1.85). Catalysed by 3-isopropylmalate dehydrogenase: leuB (FJR03_05590). Then: 4-Methyl-2-oxopentanoate + CO2 <=> (2S)-2-Isopropyl-3-oxosuccinate (R01652). Non-enzymatic.

Reaction sequence 4 (genes listed for only part of it):
1. Pyruvate + Thiamin diphosphate => 2-(alpha-Hydroxyethyl)thiamine diphosphate. Pyruvate + Thiamin diphosphate <=> 2-(alpha-Hydroxyethyl)thiamine diphosphate + CO2 (R00014, EC 1.2.4.1, 2.2.1.6). Catalysed by pyruvate dehydrogenase E1 component subunit alpha: pdhA (FJR03_06070); pyruvate dehydrogenase E1 component subunit beta: FJR03_06065; acetolactate synthase I/II/III large subunit: FJR03_06170; acetolactate synthase I/III small subunit: ilvN.
2. 2-(alpha-Hydroxyethyl)thiamine diphosphate + Enzyme N6-(lipoyl)lysine <=> [Dihydrolipoyllysine-residue acetyltransferase] S-acetyldihydrolipoyllysine + Thiamin diphosphate (R03270, EC 1.2.4.1). Catalysed by pyruvate dehydrogenase E1 component subunit alpha: pdhA; pyruvate dehydrogenase E1 component subunit beta: FJR03_06065.
3. [Dihydrolipoyllysine-residue acetyltransferase] S-acetyldihydrolipoyllysine => Acetyl-CoA + Enzyme N6-(dihydrolipoyl)lysine. Reaction R02569.
Alternative to steps 1-3: Pyruvate => Acetyl-CoA. Pyruvate + CoA + NAD+ <=> Acetyl-CoA + CO2 + NADH + H+ (R00209, EC 1.2.1.104). Catalysed by pyruvate dehydrogenase E1 component subunit alpha: pdhA; pyruvate dehydrogenase E1 component subunit beta: FJR03_06065. Alternatively: 2 Reduced ferredoxin + Acetyl-CoA + CO2 + 2 H+ <=> 2 Oxidized ferredoxin + Pyruvate + CoA (R01196, EC 1.2.7.1, 1.2.7.11). Catalysed by pyruvate ferredoxin oxidoreductase alpha subunit: FJR03_10310; pyruvate ferredoxin oxidoreductase beta subunit: FJR03_10305; pyruvate ferredoxin oxidoreductase delta subunit: FJR03_10315; pyruvate ferredoxin oxidoreductase gamma subunit: FJR03_10320; 2-oxoglutarate/2-oxoacid ferredoxin oxidoreductase subunit alpha: FJR03_05925; 2-oxoglutarate/2-oxoacid ferredoxin oxidoreductase subunit beta: FJR03_05920; pyruvate-ferredoxin/flavodoxin oxidoreductase: nifJ (FJR03_05530). Alternatively: Pyruvate + CoA + Oxidized flavodoxin <=> Acetyl-CoA + CO2 + Reduced flavodoxin (R10866, EC 1.2.8.1). Catalysed by pyruvate-ferredoxin/flavodoxin oxidoreductase: nifJ; pyruvate synthase (flavodoxin) subunit A: FJR03_10310; pyruvate synthase (flavodoxin) subunit B: FJR03_10305; pyruvate synthase (flavodoxin) subunit C: FJR03_10320; pyruvate synthase (flavodoxin) subunit D: FJR03_10315.
4. Enzyme N6-(dihydrolipoyl)lysine => Enzyme N6-(lipoyl)lysine. Reaction R07618.

Reaction sequence 5 (genes listed for only part of it):
1. Oxaloacetate + Acetyl-CoA => Citrate. Reaction R00351.
2. Citrate => Isocitrate. Citrate <=> cis-Aconitate + H2O (R01325, EC 4.2.1.3). Catalysed by aconitate hydratase 2 / 2-methylisocitrate dehydratase: acnB (FJR03_05985). Then: Isocitrate <=> cis-Aconitate + H2O (R01900, EC 4.2.1.3). Catalysed by aconitate hydratase 2 / 2-methylisocitrate dehydratase: acnB. Alternatively: Citrate <=> Isocitrate (R01324, EC 4.2.1.3). Catalysed by aconitate hydratase 2 / 2-methylisocitrate dehydratase: acnB.
3. Isocitrate => 2-Oxoglutarate. Isocitrate + NADP+ <=> Oxalosuccinate + NADPH + H+ (R01899, EC 1.1.1.42). Catalysed by isocitrate dehydrogenase: FJR03_05955. Then: Oxalosuccinate <=> 2-Oxoglutarate + CO2 (R00268, EC 1.1.1.42). Catalysed by isocitrate dehydrogenase: FJR03_05955. Alternatively: Isocitrate + NADP+ <=> 2-Oxoglutarate + CO2 + NADPH + H+ (R00267, EC 1.1.1.42). Catalysed by isocitrate dehydrogenase: FJR03_05955.

Reaction sequence 6 (genes listed for only part of it):
1. Pyruvate => (R)-2-Methylmalate. Reaction R07399.
2. (R)-2-Methylmalate => 2-Methylmaleate. (R)-2-Methylmalate <=> 2-Methylmaleate + H2O (R03896, EC 4.2.1.35). Catalysed by 3-isopropylmalate/(R)-2-methylmalate dehydratase large subunit: FJR03_10980; 3-isopropylmalate/(R)-2-methylmalate dehydratase small subunit: FJR03_05585.
3. 2-Methylmaleate => D-erythro-3-Methylmalate. 2-Methylmaleate + H2O <=> D-erythro-3-Methylmalate (R03898, EC 4.2.1.35). Catalysed by 3-isopropylmalate/(R)-2-methylmalate dehydratase large subunit: FJR03_10980; 3-isopropylmalate/(R)-2-methylmalate dehydratase small subunit: FJR03_05585.
4. D-erythro-3-Methylmalate => 2-Oxobutanoate. 2-Oxobutanoate + CO2 + NADH + H+ <=> D-erythro-3-Methylmalate + NAD+ (R00994, EC 1.1.1.85). Catalysed by 3-isopropylmalate dehydrogenase: leuB.

Further reactions:
L-Aspartate => 4-Phospho-L-aspartate. ATP + L-Aspartate <=> ADP + 4-Phospho-L-aspartate (R00480, EC 2.7.2.4). Catalysed by aspartate kinase: FJR03_02215.
4-Phospho-L-aspartate => L-Aspartate 4-semialdehyde. L-Aspartate 4-semialdehyde + Orthophosphate + NADP+ <=> 4-Phospho-L-aspartate + NADPH + H+ (R02291, EC 1.2.1.11). Catalysed by aspartate-semialdehyde dehydrogenase: FJR03_08040.
Links 2-Oxoglutarate + L-Phenylalanine and L-Glutamate + Phenylpyruvate. L-Phenylalanine + 2-Oxoglutarate <=> Phenylpyruvate + L-Glutamate (R00694, EC 2.6.1.1). Catalysed by aspartate aminotransferase: FJR03_06135.
Links 2-Oxoglutarate + L-Tyrosine and L-Glutamate + 3-(4-Hydroxyphenyl)pyruvate. L-Tyrosine + 2-Oxoglutarate <=> 3-(4-Hydroxyphenyl)pyruvate + L-Glutamate (R00734, EC 2.6.1.1). Catalysed by aspartate aminotransferase: FJR03_06135.
2-Oxoglutarate => Succinyl-CoA. 2 Reduced ferredoxin + Succinyl-CoA + CO2 + 2 H+ <=> 2 Oxidized ferredoxin + 2-Oxoglutarate + CoA (R01197, EC 1.2.7.11, 1.2.7.3). Catalysed by 2-oxoglutarate/2-oxoacid ferredoxin oxidoreductase subunit alpha: FJR03_05925; 2-oxoglutarate/2-oxoacid ferredoxin oxidoreductase subunit beta: FJR03_05920; 2-oxoglutarate ferredoxin oxidoreductase subunit delta: FJR03_05930; 2-oxoglutarate ferredoxin oxidoreductase subunit gamma: oorC (FJR03_05915).
2-Oxobutanoate => Propanoyl-CoA. 2 Oxidized ferredoxin + 2-Oxobutanoate + CoA <=> 2 Reduced ferredoxin + Propanoyl-CoA + CO2 + 2 H+ (R01199, EC 1.2.7.1). Catalysed by pyruvate ferredoxin oxidoreductase alpha subunit: FJR03_10310; pyruvate ferredoxin oxidoreductase beta subunit: FJR03_10305; pyruvate ferredoxin oxidoreductase delta subunit: FJR03_10315; pyruvate ferredoxin oxidoreductase gamma subunit: FJR03_10320.
2-Oxobutanoate <=> (S)-2-Aminobutanoate. (S)-2-Aminobutanoate + 2-Oxoglutarate <=> 2-Oxobutanoate + L-Glutamate (R10991, EC 2.6.1.42). Catalysed by branched-chain amino acid aminotransferase: FJR03_09690.
Oxaloacetate <=> L-Aspartate. L-Aspartate + 2-Oxoglutarate <=> Oxaloacetate + L-Glutamate (R00355, EC 2.6.1.1). Catalysed by aspartate aminotransferase: FJR03_06135.
alpha-Isopropylmalate => (2R,3S)-3-Isopropylmalate. (2R,3S)-3-Isopropylmalate <=> alpha-Isopropylmalate (R10170, EC 4.2.1.33). Catalysed by 3-isopropylmalate/(R)-2-methylmalate dehydratase large subunit: FJR03_10980; 3-isopropylmalate/(R)-2-methylmalate dehydratase small subunit: FJR03_05585.
(2R,3S)-3-Isopropylmalate => 4-Methyl-2-oxopentanoate. (2R,3S)-3-Isopropylmalate + NAD+ <=> 4-Methyl-2-oxopentanoate + CO2 + NADH + H+ (R10052, EC 1.1.1.85). Catalysed by 3-isopropylmalate dehydrogenase: leuB.
4-Methyl-2-oxopentanoate <=> L-Leucine. L-Leucine + 2-Oxoglutarate <=> 4-Methyl-2-oxopentanoate + L-Glutamate (R01090, EC 2.6.1.42). Catalysed by branched-chain amino acid aminotransferase: FJR03_09690.
2-(2'-Methylthio)ethylmalic acid <=> 3-(2'-Methylthio)ethylmalic acid (R08620, EC 4.2.1.170). Catalysed by 3-isopropylmalate/(R)-2-methylmalate dehydratase large subunit: FJR03_10980.
Links 2-Oxo-5-methylthiopentanoic acid and Homomethionine. 2-Oxo-5-methylthiopentanoic acid + L-Amino acid <=> Homomethionine + 2-Oxo acid (R08622, EC 2.6.1.-). Catalysed by branched-chain amino acid aminotransferase: FJR03_09690.
2-(3'-Methylthio)propylmalic acid <=> 3-(3'-Methylthio)propylmalic acid (R08624, EC 4.2.1.170). Catalysed by 3-isopropylmalate/(R)-2-methylmalate dehydratase large subunit: FJR03_10980.
Links 2-Oxo-6-methylthiohexanoic acid and Dihomomethionine. 2-Oxo-6-methylthiohexanoic acid + L-Amino acid <=> Dihomomethionine + 2-Oxo acid (R08626, EC 2.6.1.-). Catalysed by branched-chain amino acid aminotransferase: FJR03_09690.
2-(4'-Methylthio)butylmalic acid <=> 3-(4'-Methylthio)butylmalic acid (R08628, EC 4.2.1.170). Catalysed by 3-isopropylmalate/(R)-2-methylmalate dehydratase large subunit: FJR03_10980.
2-(5'-Methylthio)pentylmalic acid <=> 3-(5'-Methylthio)pentylmalic acid (R08634, EC 4.2.1.170). Catalysed by 3-isopropylmalate/(R)-2-methylmalate dehydratase large subunit: FJR03_10980.
2-(6'-Methylthio)hexylmalic acid <=> 3-(6'-Methylthio)hexylmalic acid (R08641, EC 4.2.1.170). Catalysed by 3-isopropylmalate/(R)-2-methylmalate dehydratase large subunit: FJR03_10980.
2-(7'-Methylthio)heptylmalic acid <=> 3-(7'-Methylthio)heptylmalic acid (R08645, EC 4.2.1.170). Catalysed by 3-isopropylmalate/(R)-2-methylmalate dehydratase large subunit: FJR03_10980.

This pathway is 2-Oxocarboxylic acid metabolism - Sulfurimonas marina.
KEGG pathway smax01210
Class: Pathway map

2-Oxocarboxylic acids, also called 2-oxo acids and alpha-keto acids, are the most elementary set of metabolites that includes pyruvate (2-oxopropanoate), 2-oxobutanoate, oxaloacetate (2-oxosuccinate) and 2-oxoglutarate. This diagram illustrates the architecture of chain extension and modification reaction modules for 2-oxocarboxylic acids. The chain extension module RM001 is a tricarboxylic pathway where acetyl-CoA derived carbon is used to extend the chain length by one. The chain modification modules RM002 (including RM032) and RM033, together with a reductive amination step (RC00006 or RC00036), generate basic and branched-chain amino acids, respectively. The modification module RM030 is used in the biosynthesis of glucosinolates, a class of plant secondary metabolites, for conversion to oxime followed by addition of thio-glucose moiety. Furthermore, the chain extension from 2-oxoadipate to 2-oxosuberate is followed by coenzyme B biosynthesis in methonogenic archaea.

Modules complete in this genome:
Valine/isoleucine biosynthesis, pyruvate => valine / 2-oxobutanoate => isoleucine (M00019)
Ornithine biosynthesis, glutamate => ornithine (M00028)
Citrate cycle, second carbon oxidation, 2-oxoglutarate => oxaloacetate (M00011)
Leucine biosynthesis, 2-oxoisovalerate => 2-oxoisocaproate (M00432)
Pyruvate oxidation, pyruvate => acetyl-CoA (M00307)
